Cardiolipin Biosynthesis CL(20:4(5Z,8Z,11Z,14Z)/18:4(6Z,9Z,12Z,15Z)/22:5(4Z,7Z,10Z,13Z,16Z)/20:2(11Z,14Z)) (SMP0326783)

Organism: Mus musculus
Category: Metabolite Pathway / Metabolic

Summary:
Cardiolipin (CL) is an important component of the inner mitochondrial membrane where it constitutes about 20% of the total lipid composition. It is essential for the optimal function of numerous enzymes that are involved in mitochondrial energy metabolism (Wikipedia). Cardiolipin biosynthesis occurs mainly in the mitochondria, but there also exists an alternative synthesis route for CDP-diacylglycerol that takes place in the endoplasmic reticulum. This second route may supplement this pathway. All membrane-localized enzymes are coloured dark green in the image. First, dihydroxyacetone phosphate (or glycerone phosphate) from glycolysis is used by the cytosolic enzyme glycerol-3-phosphate dehydrogenase [NAD(+)] to synthesize sn-glycerol 3-phosphate. Second, the mitochondrial outer membrane enzyme glycerol-3-phosphate acyltransferase esterifies an acyl-group to the sn-1 position of sn-glycerol 3-phosphate to form 1-acyl-sn-glycerol 3-phosphate (lysophosphatidic acid or LPA). Third, the enzyme 1-acyl-sn-glycerol-3-phosphate acyltransferase converts LPA into phosphatidic acid (PA or 1,2-diacyl-sn-glycerol 3-phosphate) by esterifying an acyl-group to the sn-2 position of the glycerol backbone. PA is then transferred to the inner mitochondrial membrane to continue cardiolipin synthesis. Fourth, magnesium-dependent phosphatidate cytidylyltransferase catalyzes the conversion of PA into CDP-diacylglycerol. Fifth, CDP-diacylglycerol--glycerol-3-phosphate 3-phosphatidyltransferase synthesizes phosphatidylglycerophosphate (PGP). Sixth, phosphatidylglycerophosphatase and protein-tyrosine phosphatase dephosphorylates PGP to form phosphatidylglycerol (PG). Last, cardiolipin synthase catalyzes the synthesis of cardiolipin by transferring a phosphatidyl group from a second CDP-diacylglycerol to PG. It requires a divalent metal cation cofactor.

References:
PMID 3027100, PMID 3755721, PMID 3015943, PMID 1721057, PMID 16682971, PMID 16141072